Redox Metabolism in an organism or community that the file does not name
Subsystem of AA3 (Toepfer-Lab/C7-maize-syncom), a genome-scale metabolic model of an organism or community that the file does not name. It holds 8 reactions and 10 genes.
The model file names no subsystems; reactions are grouped by the subsystem or pathway that their identifiers have in BiGG, VMH, KEGG or MetaCyc, so a group may be only a fragment of its pathway.

reaction | equation | compartment | EC | gene rule | PMID
Aldehyde dehydrogenase  formaldehyde  NAD | Formaldehyde + H2O + NAD+ → Formate + 2 H+ + NADH | cytosol | 1.2.1.46 | WP_079237568.1 or WP_079237856.1 or WP_079237957.1 or WP_079238887.1 | -
BMNMSHS | Mycothiol (reduced) + Bimane → 2 H+ + Bimane conjugated mycothiol (mtb) | cytosol | - | - | -
Cys-1D-myo-inositol 2-deoxy-D-glucopyranoside synthase | ATP + L-Cysteine + 1D-myo-inositol 2-deoxy-D-glucopyranoside → AMP + Cys-1D-myo-inositol 2-deoxy-D-glucopyranoside + 2 H+ + Diphosphate | cytosol | - | WP_079236074.1 | -
CYTBD2 | 2 H+ [cytosol] + Menaquinol 8 [cytosol] + 0.5 O2 [cytosol] → H2O [cytosol] + 2 H+ [extracellular space] + Menaquinone 8 [cytosol] | several | - | WP_079235740.1 and WP_079235741.1 and WP_079235742.1 | -
FETRANS | Iron(II) mycobactin T ⇌ Fe2+ + Mycobactin T | cytosol | - | - | -
Nitronate Monooxygenase | Ethanolamine + Reduced FMN + O2 → Acetaldehyde + FMN + Nitrite + 6 H+ | cytosol | - | WP_193435420.1 | -
CMCBTFL | Carboxymycobactin T (R=8 carbon, final carbon is carboxyl group) [cytosol] + Iron (Fe3+) [extracellular space] → Iron(III) chelated carboxymycobactin T (R=8 carbon, final carbon is carboxyl group) [cytosol] | several | - | WP_079235844.1 | -
CMCBTFU | Iron(III) chelated carboxymycobactin T (R=8 carbon, final carbon is carboxyl group) → Carboxymycobactin T (R=8 carbon, final carbon is carboxyl group) + Iron (Fe3+) | cytosol | - | WP_079235844.1 | -

Genes: WP_079237568.1, WP_079237856.1, WP_079237957.1, WP_079238887.1, WP_079236074.1, WP_079235844.1, WP_079235740.1, WP_079235741.1, WP_079235742.1, WP_193435420.1